One subsystem of Lactobacillus fuchuensis DSM 14340 = JCM 11249 (Tjmoutinho/Lactobacillus), a genome-scale metabolic model of Latilactobacillus fuchuensis DSM 14340 = JCM 11249: 7 reactions and 5 genes.
The model file names no subsystems; reactions are grouped by the subsystem or pathway that their identifiers have in BiGG, VMH, KEGG or MetaCyc, so a group may be only a fragment of its pathway.

reaction | equation | compartment | EC | gene rule | PMID
UDP-N-acetylmuramoyl-L-alanyl-D-glutamate:L-lysine gamma-ligase (ADP-forming) | ATP + L-Lysine + UDP-N-acetylmuramoyl-L-alanyl-D-glutamate <=> ADP + Phosphate + H+ + UDP-N-acetylmuramoyl-L-alanyl-D-glutamyl-L-lysine | cytosol | 6.3.2.7 | 1423747_._3_._peg_._513 | -
Undecaprenyl-diphosphate phosphohydrolase | H2O + Bactoprenyl diphosphate => Phosphate + 2 H+ + Undecaprenylphosphate | cytosol | 3.6.1.27 | 1423747_._3_._peg_._2044 | -
UDPMurAc(oyl-L-Ala-D-gamma-Glu-L-Lys-D-Ala-D-Ala):undecaprenyl-phosphate phospho-N-acetylmuramoyl-pentapeptide-transferase | Undecaprenylphosphate + UDPMurAc(oyl-L-Ala-D-gamma-Glu-L-Lys-D-Ala-D-Ala) <=> UMP + MurAc(oyl-L-Ala-D-gamma-Glu-L-Lys-D-Ala-D-Ala)-diphospho- undecaprenol | cytosol | 2.7.8.13 | 1423747_._3_._peg_._672 | -
UDP-N-acetylmuramoyl-L-alanyl-gamma-D-glutamyl-meso-2,6-diaminopimeloyl-D-alanyl-D-alanine:undecaprenyl-phosphate phospho-N-acetylmuramoyl-pentapeptide-transferase | Undecaprenylphosphate + UDP-N-acetylmuramoyl-L-alanyl-D-glutamyl-6-carboxy-L-lysyl-D-alanyl- D-alanine <=> UMP + Undecaprenyl-diphospho-N-acetylmuramoyl-L-alanyl-D-glutamyl-meso-2-6-diaminopimeloyl-D-alanyl-D-alanine | cytosol | 2.7.8.13 | 1423747_._3_._peg_._672 | -
UDP-N-acetyl-D-glucosamine:undecaprenyl-diphospho-N-acetylmuramoyl-L-alanyl-gamma-D-glutamyl-meso-2,6-diaminopimeloyl-D-alanyl-D-alanine 4-beta-N-acetylglucosaminlytransferase | UDP-N-acetylglucosamine + Undecaprenyl-diphospho-N-acetylmuramoyl-L-alanyl-D-glutamyl-meso-2-6-diaminopimeloyl-D-alanyl-D-alanine <=> UDP + Undecaprenyl-diphospho-N-acetylmuramoyl--N-acetylglucosamine-L-ala-D-glu-meso-2-6-diaminopimeloyl-D-ala-D-ala | cytosol | 2.4.1.227 | 1423747_._3_._peg_._670 | -
UDP-N-acetyl-D-glucosamine:N-acetyl-alpha-D-muramyl(oyl-L-Ala-gamma-D-Glu-L-Lys-D-Ala-D-Ala)-diphosphoundecaprenol 4-beta-N-acetylglucosaminlytransferase | UDP-N-acetylglucosamine + MurAc(oyl-L-Ala-D-gamma-Glu-L-Lys-D-Ala-D-Ala)-diphospho- undecaprenol <=> UDP + Undecaprenyl-diphospho-N-acetylmuramoyl-(N-acetylglucosamine)-L-alanyl-gamma-D-glutamyl-L-lysyl-D-alanyl-D-alanine | cytosol | 2.4.1.227 | 1423747_._3_._peg_._670 | -
Undecaprenyl-diphospho-N-acetylmuramoyl-(N-acetylglucosamine)-L-alanyl-gamma-D-glutamyl-L-lysyl-D-alanyl-D-alanine:ammonia ligase (ADP-forming) | ATP + NH3 + Undecaprenyl-diphospho-N-acetylmuramoyl-(N-acetylglucosamine)-L-alanyl-gamma-D-glutamyl-L-lysyl-D-alanyl-D-alanine => ADP + Phosphate + H+ + Undecaprenyl-diphospho-N-acetylmuramoyl-(N-acetylglucosamine)-L-alanyl-D-isoglutaminyl-L-lysyl-D-alanyl-D-alanine | cytosol | 6.3.5.- | 1423747_._3_._peg_._29 | -

Genes: 1423747_._3_._peg_._670, 1423747_._3_._peg_._672, 1423747_._3_._peg_._513, 1423747_._3_._peg_._29, 1423747_._3_._peg_._2044

Subsystem: Peptidoglycan biosynthesis